One subsystem of C_beijerinckii_13821 (DriesClose/Validation-PaRMMoSaHN), a genome-scale metabolic model of an organism or community that the file does not name: 3 reactions.

reaction | equation | compartment | EC | gene rule | PMID
3-oxoadipate:NAD+ oxidoreductase | H+ + NADH + Maleylacetate -> NAD + 3-Oxoadipate | cytosol | 1.3.1.32 | - | -
3-oxoadipate:NADP+ oxidoreductase | H+ + NADPH + Maleylacetate -> NADP + 3-Oxoadipate | cytosol | 1.3.1.32 | - | -
maleylacetate reductase | H+ + NADH + 5-Methylmaleylacetate -> NAD + 2-Methyl-3-oxoadipate | cytosol | 1.3.1.32 | - | -

Subsystem: 4-chlorocatechol degradation